ModelinRefCondition_2shchc_c (bgoli/cbmpy-dev): Alternate Carbon Metabolism
Organism: an organism or community that the file does not name
19 reactions.
The model file names no subsystems; reactions are grouped by the subsystem or pathway that their identifiers have in BiGG, VMH, KEGG or MetaCyc, so a group may be only a fragment of its pathway.

1. UDPglucose--hexose-1-phosphate uridylyltransferase, EC 2.7.7.12
   alpha-D-Galactose 1-phosphate + UDPglucose <=> UDPgalactose + D-Glucose 1-phosphate  (cytosol)

2. phosphoglucomutase, EC 5.4.2.2, 5.4.2.5, 5.4.2.8
   D-Glucose 1-phosphate <=> D-Glucose 6-phosphate  (cytosol)

3. UDPglucose 4-epimerase, EC 5.1.3.2
   UDPglucose <=> UDPgalactose  (cytosol)

4. lacaldehyde reductase (S-propane-1,2-diol forming), EC 1.1.1.77
   H+ + NADH + L-Lactaldehyde <=> NAD+ + (S)-Propane-1,2-diol  (cytosol)

5. D-fructokinase // D-fructose(D-mannose)kinase // fructokinase // fructokinase (phosphorylating), EC 2.7.1.1, 2.7.1.4
   ATP + D-Fructose => ADP + H+ + D-Fructose 6-phosphate  (cytosol)

6. mannose-6-phosphate isomerase, EC 5.3.1.8
   D-Mannose 6-phosphate <=> D-Fructose 6-phosphate  (cytosol)

7. phosphopentomutase, EC 5.4.2, 5.4.2.2, 5.4.2.7
   alpha-D-Ribose 1-phosphate <=> alpha-D-Ribose 5-phosphate  (cytosol)

8. Phosphoglycolate phosphatase, EC 3.1.3.18
   H2O + 2-Phosphoglycolate => Phosphate + Glycolate  (cytosol)

9. phosphomannomutase, EC 5.4.2.8
   D-Mannose 1-phosphate <=> D-Mannose 6-phosphate  (cytosol)

10. Deoxyribokinase, EC 2.7.1.15
   ATP + Deoxyribose => ADP + H+ + 2-Deoxy-D-ribose 5-phosphate  (cytosol)

11. deoxyribose-phosphate aldolase, EC 4.1.2.4
   2-Deoxy-D-ribose 5-phosphate => Acetaldehyde + Glyceraldehyde 3-phosphate  (cytosol)

12. alcohol dehydrogenase (glycerol), EC 1.1.1.21, 1.1.1.72
   H+ + NADH + D-Glyceraldehyde <=> NAD+ + Glycerol  (cytosol)

13. Glycerol dehydrogenase, EC 1.1.1.6
   NAD+ + Glycerol => H+ + NADH + Dihydroxyacetone  (cytosol)

14. glycerol kinase, EC 2.7.1.30
   ATP + Glycerol => ADP + H+ + Glycerol 3-phosphate  (cytosol)

15. glycerol-3-phosphate dehydrogenase (NAD), EC 1.1.1.94
   NAD+ + Glycerol 3-phosphate <=> H+ + NADH + Dihydroxyacetone phosphate  (cytosol)

16. Phosphofructokinase (2), EC 2.7.1.11, 2.7.1.144, 2.7.1.56
   ATP + D-Tagatose 6-phosphate => ADP + H+ + D-Tagatose 1,6-biphosphate  (cytosol)

17. Cytidine hydrolase, EC 3.2.2.3, 3.2.2.8
   H2O + Cytidine => Cytosine + D-Ribose  (cytosol)

18. ribokinase, EC 2.7.1.15
   ATP + D-Ribose => ADP + H+ + alpha-D-Ribose 5-phosphate  (cytosol)

19. tartronate semialdehyde reductase, EC 1.1.1, 1.1.1.60
   H+ + NADH + 2-Hydroxy-3-oxopropanoate <=> NAD+ + (R)-Glycerate  (cytosol)